vanillin and vanillate degradation II in an organism or community that the file does not name
Subsystem of Andres (Talon-Jost/SynCom), a genome-scale metabolic model of an organism or community that the file does not name. It holds 3 reactions and 4 genes.

1. vanillin:NAD oxidoreductase, EC 1.2.1.67
   H2O + NAD + Vanillin -> 2 H+ + NADH + Vanillate  (cytosol)
   Genes: gnl_DSMZ_unitig_0_quiver_consensus_240730_242166 or gnl_DSMZ_unitig_0_quiver_consensus_4062040_4060589 or gnl_DSMZ_unitig_0_quiver_consensus_6529508_6530965

2. vanillate:oxygen oxidoreductase (demethylating), EC 1.14.13.82, 1.2.3.12
   H+ + O2 + NADH + Vanillate -> H2O + NAD + Formaldehyde + Protocatechuate  (cytosol)
   Genes: gnl_DSMZ_unitig_0_quiver_consensus_6172755_6171811

3. Vanillin: NAD oxidoreductase (34dhbald), EC 1.2.1.67
   H2O + NAD + Protocatechualdehyde <-> H+ + NADH + Protocatechuate  (cytosol)
   Genes: gnl_DSMZ_unitig_0_quiver_consensus_240730_242166 or gnl_DSMZ_unitig_0_quiver_consensus_4062040_4060589 or gnl_DSMZ_unitig_0_quiver_consensus_6529508_6530965